Vitamin B2 metabolism in Fusobacterium nucleatum subsp animalis 3 1 33
Subsystem of AGORA2 Fusobacterium nucleatum subsp animalis 3 1 33, a genome-scale metabolic model of Fusobacterium nucleatum subsp animalis 3 1 33, version 2.01. It holds 10 reactions and 9 genes.

1. 3,4-Dihydroxy-2-butanone-4-phosphate synthase (DB4PS), EC 4.1.99.12
   D-ribulose 5-phosphate(2-) -> 3,4-dihydroxy-2-butanone 4-phosphate + Formate + H+  (cytosol)
   Genes: 469603.3.1348_6.peg

2. riboflavin synthase (RBFSa), EC 2.5.1.9
   4-(1-D-Ribitylamino)-5-aminouracil + 3,4-dihydroxy-2-butanone 4-phosphate -> 6,7-Dimethyl-8-(1-D-ribityl)lumazine + 2 H2O + phosphate  (cytosol)
   Genes: 469603.3.1345_8.peg

3. riboflavin synthase (RBFSb), EC 2.5.1.9
   2 6,7-Dimethyl-8-(1-D-ribityl)lumazine -> 4-(1-D-Ribitylamino)-5-aminouracil + Riboflavin  (cytosol)
   Genes: 469603.3.1347_10.peg

4. Riboflavin Kinase (RBFK), EC 2.7.1.26
   ATP + Riboflavin -> ADP + FMN + H+  (cytosol)
   Genes: 469603.3.158_17_19.peg

5. FMN Adenylyltransferase (FMNAT), EC 2.7.7.2
   ATP + FMN + H+ -> FAD + Diphosphate  (cytosol)
   Genes: 469603.3.158_17_19.peg

6. diaminohydroxyphosphoribosylaminopryrimidine deaminase (25drapp) (DHPPDA2), EC 3.5.4.26
   2,5-Diamino-6-(ribosylamino)-4-(3H)-pyrimidinone 5-phosphate + H2O + H+ -> 5-Amino-6-(5-phosphoribosylamino)uracil + Ammonium  (cytosol)
   Genes: 469603.3.1346_2_5.peg

7. 5-amino-6-(5-phosphoribosylamino)uracil reductase (APRAUR), EC 1.1.1.193
   5-Amino-6-(5-phosphoribosylamino)uracil + H+ + NADPH -> 5-Amino-6-(5-phosphoribitylamino)uracil + NADP+  (cytosol)
   Genes: 469603.3.1346_2_5.peg

8. GTP cyclohydrolase II (GTPCII), EC 3.5.4.25
   GTP + 3 H2O -> 2,5-Diamino-6-hydroxy-4-(5-phosphoribosylamino)-pyrimidine + Formate + 2 H+ + Diphosphate  (cytosol)
   Genes: 469603.3.1348_6.peg

9. diaminohydroxyphosphoribosylaminopyrimidine deaminase (DHPPDA), EC 3.5.4.26
   2,5-Diamino-6-hydroxy-4-(5-phosphoribosylamino)-pyrimidine + H2O + H+ -> 5-Amino-6-(5-phosphoribosylamino)uracil + Ammonium  (cytosol)
   Genes: 469603.3.peg.1346

10. GTP diphosphokinase (GTPDPK), EC 2.7.6.5
   ATP + GTP -> AMP + Guanosine 3-diphosphate 5-triphosphate + H+  (cytosol)
   Genes: 469603.3.peg.1291 and 469603.3.peg.1292 and 469603.3.peg.1293

Genes: 469603.3.1346_2_5.peg, 469603.3.1348_6.peg, 469603.3.peg.1346, 469603.3.158_17_19.peg, 469603.3.peg.1291, 469603.3.peg.1292, 469603.3.peg.1293, 469603.3.1345_8.peg, 469603.3.1347_10.peg